Isoquinoline alkaloid biosynthesis in Methylotenera mobilis (strain JLW8 / ATCC BAA-1282 / DSM 17540)
Subsystem of Path2Models BMID000000140785, a genome-scale metabolic model of Methylotenera mobilis (strain JLW8 / ATCC BAA-1282 / DSM 17540). It holds 2 reactions and 3 genes.
The model assigns no subsystems; reactions are grouped by the KEGG pathway of their KEGG reaction, so a group may be only a fragment of its pathway. Arrows are two-way because the pipeline did not curate directions.

1. L-tyrosine:2-oxoglutarate aminotransferase (MNXR32524_i), EC 2.6.1.1, 2.6.1.5, 2.6.1.57, 2.6.1.9
   2-oxoglutarate + L-tyrosine zwitterion ⇌ 3-(4-hydroxyphenyl)pyruvate + L-glutamate  (intracellular)
   Genes: Mmol_1188 or Mmol_0312 or Mmol_0992

2. L-Tyrosine:oxygen oxidoreductase (deaminating) (MNXR14134_i), EC 1.4.3.2
   H(+) + H2O + dioxygen + L-tyrosine zwitterion ⇌ H(+) + NH4(+) + 3-(4-hydroxyphenyl)pyruvate + hydrogen peroxide  (intracellular)
   Genes: Mmol_0312 or Mmol_0992 or Mmol_1188